Pathway: DNA replication - Brucella melitensis bv. 3 Ether
KEGG pathway bmee03030
Organism: Brucella melitensis bv. 3 Ether (Prokaryotes > Bacteria > Alphaproteobacteria > Brucella)
Projected from a reference pathway through KEGG orthologs, so not all of it need apply to this organism.
Class: Genetic Information Processing > Replication and repair

[Genes]
  dnaQ (DK62_1510): DNA polymerase III, epsilon subunit [K02342; EC 2.7.7.7]
  DK62_2447: exonuclease family protein [K02342; EC 2.7.7.7]
  DK62_2811: exonuclease, DNA polymerase III, epsilon subunit family domain protein [K02342; EC 2.7.7.7]
  dnaE (DK62_583): DNA polymerase III, alpha subunit [K02337; EC 2.7.7.7]
  dnaX (DK62_1368): DNA polymerase III, subunit gamma and tau [K02343; EC 2.7.7.7]
  holB (DK62_428): DNA polymerase III, delta' subunit [K02341; EC 2.7.7.7]
  holA (DK62_1527): DNA polymerase III, delta subunit [K02340; EC 2.7.7.7]
  DK62_716: DNA polymerase III chi subunit, HolC family protein [K02339; EC 2.7.7.7]
  dnaN (DK62_1400): DNA polymerase III, beta subunit [K02338; EC 2.7.7.7]
  dnaB (DK62_949): replicative DNA helicase [K02314; EC 5.6.2.3]
  dnaG (DK62_2051): DNA primase [K02316; EC 2.7.7.101]
  ssb4 (DK62_319): single-stranded DNA-binding protein [K03111]
  DK62_924: RNase H family protein [K03469; EC 3.1.26.4]
  DK62_1004: ribonuclease HII family protein [K03470; EC 3.1.26.4]
  polA (DK62_1286): DNA polymerase I [K02335; EC 2.7.7.7]
  ligA (DK62_19): DNA ligase, NAD-dependent [K01972; EC 6.5.1.2]
